Pathway: Valine, leucine and isoleucine degradation - Pseudomonas savastanoi pv. savastanoi
KEGG pathway psav00280
Organism: Pseudomonas savastanoi pv. savastanoi (Prokaryotes > Bacteria > other Gammaproteobacteria > Pseudomonas)
The steps and any description are KEGG's general ones. This genome's genes are matched to them by orthology.
Only part of this genome's gene assignments is listed here.
Class: Metabolism > Amino acid metabolism

Reactions
  L-Leucine <=> 4-Methyl-2-oxopentanoate. L-Leucine + 2-Oxoglutarate <=> 4-Methyl-2-oxopentanoate + L-Glutamate (R01090, EC 2.6.1.42). Catalysed by branched-chain amino acid aminotransferase: PSA3335_02510, PSA3335_09600.
  3-Methylglutaconyl-CoA <=> (S)-3-Hydroxy-3-methylglutaryl-CoA. (S)-3-Hydroxy-3-methylglutaryl-CoA <=> 3-Methylglutaconyl-CoA + H2O (R02085, EC 4.2.1.18). Catalysed by methylglutaconyl-CoA hydratase: PSA3335_16590.
  (S)-3-Hydroxy-3-methylglutaryl-CoA => Acetoacetate. (S)-3-Hydroxy-3-methylglutaryl-CoA <=> Acetyl-CoA + Acetoacetate (R01360, EC 4.1.3.4). Catalysed by hydroxymethylglutaryl-CoA lyase: PSA3335_16575.
  2-Methylbut-2-enoyl-CoA => (2S,3S)-3-Hydroxy-2-methylbutanoyl-CoA. (2S,3S)-3-Hydroxy-2-methylbutanoyl-CoA <=> 2-Methylbut-2-enoyl-CoA + H2O (R04204, EC 4.2.1.17). Catalysed by enoyl-CoA hydratase: PSA3335_14465; 3-hydroxyacyl-CoA dehydrogenase / enoyl-CoA hydratase / 3-hydroxybutyryl-CoA epimerase / enoyl-CoA isomerase: PSA3335_12785.
  (2S,3S)-3-Hydroxy-2-methylbutanoyl-CoA <=> 2-Methylacetoacetyl-CoA. (2S,3S)-3-Hydroxy-2-methylbutanoyl-CoA + NAD+ <=> 2-Methylacetoacetyl-CoA + NADH + H+ (R04203, EC 1.1.1.35). Catalysed by 3-hydroxyacyl-CoA dehydrogenase / enoyl-CoA hydratase / 3-hydroxybutyryl-CoA epimerase / enoyl-CoA isomerase: PSA3335_12785.
  2-Methylacetoacetyl-CoA => Propanoyl-CoA + Acetyl-CoA. Propanoyl-CoA + Acetyl-CoA <=> CoA + 2-Methylacetoacetyl-CoA (R00927, EC 2.3.1.16). Catalysed by acetyl-CoA acyltransferase: fadA (PSA3335_12790).
  Acetyl-CoA <=> Acetoacetyl-CoA. 2 Acetyl-CoA <=> CoA + Acetoacetyl-CoA (R00238, EC 2.3.1.16, 2.3.1.9). Catalysed by acetyl-CoA C-acetyltransferase: PSA3335_04000, PSA3335_07685, PSA3335_14460, PSA3335_15680; acetyl-CoA acyltransferase: fadA.
  2-Methylprop-2-enoyl-CoA => (S)-3-Hydroxyisobutyryl-CoA. 2-Methylprop-2-enoyl-CoA + H2O <=> (S)-3-Hydroxyisobutyryl-CoA (R04224, EC 4.2.1.17). Catalysed by enoyl-CoA hydratase: PSA3335_14465; 3-hydroxyacyl-CoA dehydrogenase / enoyl-CoA hydratase / 3-hydroxybutyryl-CoA epimerase / enoyl-CoA isomerase: PSA3335_12785.
  3-Methylcrotonyl-CoA <=> 3-Hydroxyisovaleryl-CoA. 3-Hydroxyisovaleryl-CoA <=> 3-Methylcrotonyl-CoA + H2O (R04137, EC 4.2.1.17). Catalysed by enoyl-CoA hydratase: PSA3335_14465; 3-hydroxyacyl-CoA dehydrogenase / enoyl-CoA hydratase / 3-hydroxybutyryl-CoA epimerase / enoyl-CoA isomerase: PSA3335_12785.
  Acetoacetate <=> Acetoacetyl-CoA. Succinyl-CoA + Acetoacetate <=> Succinate + Acetoacetyl-CoA (R00410, EC 2.8.3.5). Catalysed by 3-oxoacid CoA-transferase subunit A: PSA3335_13055; 3-oxoacid CoA-transferase subunit B: PSA3335_13050.
  L-Valine <=> 3-Methyl-2-oxobutanoic acid. L-Valine + 2-Oxoglutarate <=> 3-Methyl-2-oxobutanoic acid + L-Glutamate (R01214, EC 2.6.1.42). Catalysed by branched-chain amino acid aminotransferase: PSA3335_02510, PSA3335_09600.
  L-Isoleucine <=> (S)-3-Methyl-2-oxopentanoic acid. L-Isoleucine + 2-Oxoglutarate <=> (S)-3-Methyl-2-oxopentanoic acid + L-Glutamate (R02199, EC 2.6.1.42). Catalysed by branched-chain amino acid aminotransferase: PSA3335_02510, PSA3335_09600.
  L-3-Aminoisobutanoate <=> (S)-Methylmalonate semialdehyde. L-Alanine + (S)-Methylmalonate semialdehyde <=> Pyruvate + L-3-Aminoisobutanoate (R04187, EC 2.6.1.18). Catalysed by beta-alanine--pyruvate transaminase: PSA3335_04155.
  L-3-Aminoisobutanoate <=> (S)-Methylmalonate semialdehyde. L-3-Aminoisobutanoate + 2-Oxoglutarate <=> (S)-Methylmalonate semialdehyde + L-Glutamate (R04188, EC 2.6.1.22). Catalysed by 4-aminobutyrate aminotransferase / (S)-3-amino-2-methylpropionate transaminase / 5-aminovalerate transaminase: PSA3335_00605.
